Glutathione metabolism in Bacillus cereus VD021
Subsystem of AGORA2 Bacillus cereus VD021, a genome-scale metabolic model of Bacillus cereus VD021, version 2.01. It holds 8 reactions and 15 genes.

1. Alanyl Aminopeptidase (Cys-Gly), EC 3.4.11.1, 3.4.11.2, 3.4.11.23, 3.4.13.-, 3.4.13.18
   L-cysteinylglycine + H2O -> L-cysteine + Glycine  (cytosol)
   Genes: (IIC_RS20725 or WP_016102316.1 or WP_016101466.1 or IIC_RS09740 or IIC_RS08715) or IIC_RS18770 or (IIC_RS01290 or IIC_RS02905) or IIC_RS16345 or IIC_RS05925

2. Gamma-Glutamylcysteine Synthetase, EC 6.3.2.2
   ATP + L-cysteine + L-glutamate -> ADP + gamma-L-Glutamyl-L-cysteine + H+ + phosphate  (cytosol)

3. Glutathione Synthetase, EC 6.3.2.3
   ATP + gamma-L-Glutamyl-L-cysteine + Glycine -> ADP + Reduced glutathione + H+ + phosphate  (cytosol)

4. Glutathione: 15-HPETE oxidoreductase
   15(S)-HPETE(1-) + 2 Reduced glutathione <-> Oxidized glutathione + H2O + (15S)-15-Hydroxy-5,8,11-cis-13-trans-eicosatetraenoate  (cytosol)
   Genes: WP_016102133.1

5. Glutathione Peroxidase, EC 1.11.1.9
   2 Reduced glutathione + Hydrogen peroxide -> Oxidized glutathione + 2 H2O  (cytosol)
   Genes: WP_016102133.1 or WP_016102133.1

6. 5-Oxoproline Amidohydrolase (ATP-Hydrolysing) (Ir), EC 3.5.2.9
   5-oxoprolinate + ATP + 2 H2O -> ADP + L-glutamate + H+ + phosphate  (cytosol)
   Genes: IIC_RS20775 or WP_002016350.1

7. Gamma-glutamyltransferase, EC 2.3.2.2
   L-cysteinylglycine + L-glutamate -> Reduced glutathione + H2O  (cytosol)

8. trypanothione:hydroperoxide oxidoreductase
   N1,N8-Bis(glutathionyl)spermidine + Hydroperoxide <-> H2O + ROH + Trypanothione disulfide  (cytosol)
   Genes: WP_000924420.1 or WP_002029647.1